# Metabolic pathways - Pseudomonas alloputida (part 6 of 10)
KEGG pathway pald01100
Organism: Pseudomonas alloputida (Prokaryotes > Bacteria > other Gammaproteobacteria > Pseudomonas)
Projected from a reference pathway through KEGG orthologs, so not all of it need apply to this organism.

De novo pyrimidine biosynthesis, glutamine (+ PRPP) => UMP (module M00051, partly present):
4. (S)-Dihydroorotate <=> Orotate. (S)-Dihydroorotate + Quinone <=> Orotate + Hydroquinone (R01868, EC 1.3.5.2). Catalysed by dihydroorotate dehydrogenase: LU682_020525.
5. Orotate + 5-Phospho-alpha-D-ribose 1-diphosphate <=> Orotidine 5'-phosphate. Orotidine 5'-phosphate + Diphosphate <=> Orotate + 5-Phospho-alpha-D-ribose 1-diphosphate (R01870, EC 2.4.2.10). Catalysed by orotate phosphoribosyltransferase: pyrE (LU682_029045).
6. Orotidine 5'-phosphate <=> UMP. Orotidine 5'-phosphate <=> UMP + CO2 (R00965, EC 4.1.1.23). Catalysed by orotidine-5'-phosphate decarboxylase: pyrF (LU682_021795).

Trehalose biosynthesis, D-glucose-1P => trehalose (module M00565, partly present):
1. D-Glucose 1-phosphate <=> ADP-glucose. Reaction R00948. No gene is listed for this step.
2. ADP-glucose <=> Amylose. ADP-glucose + Amylose <=> ADP + Amylose (R02421, EC 2.4.1.21). Catalysed by starch synthase: glgA (LU682_009810).
3. Amylose <=> Starch (R02110, EC 2.4.1.18). Catalysed by 1,4-alpha-glucan branching enzyme: glgB (LU682_009770).
4. Starch <=> Maltodextrin. Starch + n H2O <=> (n+1) Maltodextrin (R11261, EC 3.2.1.68). Catalysed by isoamylase: glgX (LU682_009785).
5. Maltodextrin <=> 1-alpha-D-[(1->4)-alpha-D-Glucosyl](n-1)-alpha-D-glucopyranoside (R01824, EC 5.4.99.15). Catalysed by (1->4)-alpha-D-glucan 1-alpha-D-glucosylmutase: LU682_009795.
6. 1-alpha-D-[(1->4)-alpha-D-Glucosyl](n-1)-alpha-D-glucopyranoside <=> alpha,alpha-Trehalose. 1-alpha-D-[(1->4)-alpha-D-Glucosyl](n-1)-alpha-D-glucopyranoside + H2O <=> alpha,alpha-Trehalose + Maltodextrin (R11256, EC 3.2.1.141). Catalysed by maltooligosyltrehalose trehalohydrolase: treZ (LU682_009805).

GABA (gamma-Aminobutyrate) shunt (module M00027, partly present):
1. L-Glutamate <=> 4-Aminobutanoate. Reaction R00261. No gene is listed for this step.
2. 4-Aminobutanoate <=> Succinate semialdehyde. 4-Aminobutanoate + 2-Oxoglutarate <=> Succinate semialdehyde + L-Glutamate (R01648, EC 2.6.1.19). Catalysed by 5-aminovalerate/4-aminobutyrate aminotransferase: gabT. Alternatively: 4-Aminobutanoate + Pyruvate <=> Succinate semialdehyde + L-Alanine (R10178, EC 2.6.1.96). Catalysed by 4-aminobutyrate---pyruvate transaminase: LU682_016635.
3. Succinate semialdehyde <=> Succinate. Succinate semialdehyde + NAD+ + H2O <=> Succinate + NADH + H+ (R00713, EC 1.2.1.16, 1.2.1.24). Catalysed by succinate-semialdehyde dehydrogenase / glutarate-semialdehyde dehydrogenase: gabD; succinate-semialdehyde dehydrogenase: LU682_014775. Alternatively: Succinate semialdehyde + NADP+ + H2O <=> Succinate + NADPH + H+ (R00714, EC 1.2.1.16, 1.2.1.79). Catalysed by succinate-semialdehyde dehydrogenase / glutarate-semialdehyde dehydrogenase: gabD; succinate-semialdehyde dehydrogenase: LU682_014775.

ADP-LDmanHep biosynthesis, sedoheptulose-7P => ADP-LDmanHep (module M00064, partly present):
1. Sedoheptulose 7-phosphate <=> D-glycero-beta-D-manno-Heptose 7-phosphate (R05645, EC 5.3.1.28). Catalysed by D-sedoheptulose 7-phosphate isomerase: LU682_024770.
2. D-glycero-beta-D-manno-Heptose 7-phosphate <=> D-glycero-beta-D-manno-Heptose 1,7-bisphosphate. ATP + D-glycero-beta-D-manno-Heptose 7-phosphate <=> ADP + D-glycero-beta-D-manno-Heptose 1,7-bisphosphate (R05646, EC 2.7.1.167). Catalysed by D-beta-D-heptose 7-phosphate kinase / D-beta-D-heptose 1-phosphate adenosyltransferase: hldE (LU682_026885).
3. D-glycero-beta-D-manno-Heptose 1,7-bisphosphate <=> D-glycero-beta-D-manno-Heptose 1-phosphate. D-glycero-beta-D-manno-Heptose 1,7-bisphosphate + H2O <=> D-glycero-beta-D-manno-Heptose 1-phosphate + Orthophosphate (R05647, EC 3.1.3.82). Catalysed by D-glycero-D-manno-heptose 1,7-bisphosphate phosphatase: gmhB (LU682_000070).
4. D-glycero-beta-D-manno-Heptose 1-phosphate <=> ADP-D-glycero-beta-D-manno-heptose. ATP + D-glycero-beta-D-manno-Heptose 1-phosphate <=> Diphosphate + ADP-D-glycero-beta-D-manno-heptose (R05644, EC 2.7.7.70). Catalysed by D-beta-D-heptose 7-phosphate kinase / D-beta-D-heptose 1-phosphate adenosyltransferase: hldE.
5. ADP-D-glycero-beta-D-manno-heptose <=> ADP-L-glycero-beta-D-manno-heptose. Reaction R05176. No gene is listed for this step.

Pantothenate biosynthesis, valine/L-aspartate => pantothenate (module M00119, partly present):
1. L-Valine <=> 3-Methyl-2-oxobutanoic acid. Reaction R01214 (LU682_012460), as in step 5 of module M00019.
2. 3-Methyl-2-oxobutanoic acid <=> 2-Dehydropantoate. 5,10-Methylenetetrahydrofolate + 3-Methyl-2-oxobutanoic acid + H2O <=> Tetrahydrofolate + 2-Dehydropantoate (R01226, EC 2.1.2.11). Catalysed by 3-methyl-2-oxobutanoate hydroxymethyltransferase: panB (LU682_025620).
3. 2-Dehydropantoate <=> (R)-Pantoate. (R)-Pantoate + NADP+ <=> 2-Dehydropantoate + NADPH + H+ (R02472, EC 1.1.1.169). Catalysed by 2-dehydropantoate 2-reductase: LU682_015740, LU682_019350, LU682_024630.
4. New starting compound: L-Aspartate <=> beta-Alanine. Reaction R00489. No gene is listed for this step.
5. (R)-Pantoate + beta-Alanine <=> Pantothenate. ATP + (R)-Pantoate + beta-Alanine <=> AMP + Diphosphate + Pantothenate (R02473, EC 6.3.2.1). Catalysed by pantoate--beta-alanine ligase: panC (LU682_025625).

Purine degradation, xanthine => urea (module M00546, partly present):
1. Xanthine <=> Urate. Reaction R02103 (LU682_013460, LU682_013465, xdhA, xdhB, LU682_013470), as in step 7 of module M00958.
2. Urate <=> 5-Hydroxyisourate. Reaction R02106 or R09514. No gene is listed for this step.
3. 5-Hydroxyisourate <=> 5-Hydroxy-2-oxo-4-ureido-2,5-dihydro-1H-imidazole-5-carboxylate. 5-Hydroxyisourate + H2O <=> 5-Hydroxy-2-oxo-4-ureido-2,5-dihydro-1H-imidazole-5-carboxylate (R06601, EC 3.5.2.17). Catalysed by 5-hydroxyisourate hydrolase: uraH (LU682_008585).
4. 5-Hydroxy-2-oxo-4-ureido-2,5-dihydro-1H-imidazole-5-carboxylate <=> (S)-Allantoin. 5-Hydroxy-2-oxo-4-ureido-2,5-dihydro-1H-imidazole-5-carboxylate <=> (S)-Allantoin + CO2 (R06604, EC 4.1.1.97). Catalysed by 2-oxo-4-hydroxy-4-carboxy-5-ureidoimidazoline decarboxylase: uraD (LU682_008575).
5. (S)-Allantoin <=> Allantoate. (S)-Allantoin + H2O <=> Allantoate (R02425, EC 3.5.2.5). Catalysed by allantoinase: puuE (LU682_008580).
6. Allantoate <=> Urea. Reaction R02422. No gene is listed for this step.

C10-C20 isoprenoid biosynthesis, bacteria (module M00364, partly present):
1. Dimethylallyl diphosphate + Isopentenyl diphosphate <=> Geranyl diphosphate. Dimethylallyl diphosphate + Isopentenyl diphosphate <=> Diphosphate + Geranyl diphosphate (R01658, EC 2.5.1.1). Catalysed by geranylgeranyl diphosphate synthase, type II: ispA (LU682_002690).
2. Geranyl diphosphate + Isopentenyl diphosphate <=> trans,trans-Farnesyl diphosphate. Geranyl diphosphate + Isopentenyl diphosphate <=> Diphosphate + trans,trans-Farnesyl diphosphate (R02003, EC 2.5.1.10). Catalysed by geranylgeranyl diphosphate synthase, type II: ispA.
3. trans,trans-Farnesyl diphosphate + Isopentenyl diphosphate <=> Geranylgeranyl diphosphate. trans,trans-Farnesyl diphosphate + Isopentenyl diphosphate <=> Diphosphate + Geranylgeranyl diphosphate (R02061, EC 2.5.1.29). Catalysed by geranylgeranyl diphosphate synthase, type II: ispA.

GABA biosynthesis, prokaryotes, putrescine => GABA (module M00136, partly present):
1. Putrescine <=> gamma-L-Glutamylputrescine. Reaction R07414. No gene is listed for this step.
2. gamma-L-Glutamylputrescine <=> gamma-Glutamyl-gamma-aminobutyraldehyde. gamma-L-Glutamylputrescine + H2O + Oxygen <=> gamma-Glutamyl-gamma-aminobutyraldehyde + Ammonia + Hydrogen peroxide (R07415, EC 1.4.3.-). Catalysed by gamma-glutamylputrescine oxidase: LU682_007270, LU682_014800, LU682_018720, LU682_028725.
3. gamma-Glutamyl-gamma-aminobutyraldehyde <=> 4-(L-gamma-Glutamylamino)butanoate. gamma-Glutamyl-gamma-aminobutyraldehyde + NAD+ + H2O <=> 4-(L-gamma-Glutamylamino)butanoate + NADH + H+ (R07417, EC 1.2.1.99). Catalysed by 4-(gamma-glutamylamino)butanal dehydrogenase: LU682_013825, LU682_017680. Alternatively: gamma-Glutamyl-gamma-aminobutyraldehyde + NADP+ + H2O <=> 4-(L-gamma-Glutamylamino)butanoate + NADPH + H+ (R07418, EC 1.2.1.99). Catalysed by 4-(gamma-glutamylamino)butanal dehydrogenase: LU682_013825, LU682_017680.
4. 4-(L-gamma-Glutamylamino)butanoate <=> 4-Aminobutanoate. Reaction R07419. No gene is listed for this step.

C1-unit interconversion, prokaryotes (module M00140, partly present):
1. Tetrahydrofolate <=> 5,10-Methylenetetrahydrofolate. Reaction R00945 (LU682_001535, glyA), as in step 4 of module M00975.
2. 5,10-Methylenetetrahydrofolate <=> 5,10-Methenyltetrahydrofolate. 5,10-Methylenetetrahydrofolate + NADP+ <=> 5,10-Methenyltetrahydrofolate + NADPH (R01220, EC 1.5.1.5). Catalysed by methylenetetrahydrofolate dehydrogenase (NADP+) / methenyltetrahydrofolate cyclohydrolase: folD (LU682_013605), folD (LU682_019510).
3. 5,10-Methenyltetrahydrofolate <=> 10-Formyltetrahydrofolate. 5,10-Methenyltetrahydrofolate + H2O <=> 10-Formyltetrahydrofolate + H+ (R01655, EC 3.5.4.9). Catalysed by methylenetetrahydrofolate dehydrogenase (NADP+) / methenyltetrahydrofolate cyclohydrolase: folD.
4. 10-Formyltetrahydrofolate <=> Tetrahydrofolate. Reaction R00943. No gene is listed for this step.

Isoleucine biosynthesis, pyruvate => 2-oxobutanoate (module M00535, partly present):
1. Pyruvate <=> (R)-2-Methylmalate. Reaction R07399. No gene is listed for this step.
2. (R)-2-Methylmalate <=> 2-Methylmaleate. (R)-2-Methylmalate <=> 2-Methylmaleate + H2O (R03896, EC 4.2.1.35). Catalysed by 3-isopropylmalate/(R)-2-methylmalate dehydratase large subunit: leuC; 3-isopropylmalate/(R)-2-methylmalate dehydratase small subunit: leuD.
3. 2-Methylmaleate <=> D-erythro-3-Methylmalate. 2-Methylmaleate + H2O <=> D-erythro-3-Methylmalate (R03898, EC 4.2.1.35). Catalysed by 3-isopropylmalate/(R)-2-methylmalate dehydratase large subunit: leuC; 3-isopropylmalate/(R)-2-methylmalate dehydratase small subunit: leuD.
4. D-erythro-3-Methylmalate <=> 2-Oxobutanoate. 2-Oxobutanoate + CO2 + NADH + H+ <=> D-erythro-3-Methylmalate + NAD+ (R00994, EC 1.1.1.85). Catalysed by 3-isopropylmalate dehydrogenase: leuB.

Thiamine salvage pathway, HMP/HET => TMP (module M00899, partly present):
1. 5-(2-Hydroxyethyl)-4-methylthiazole <=> 4-Methyl-5-(2-phosphooxyethyl)thiazole. Reaction R04448. No gene is listed for this step.
2. New starting compound: 4-Amino-5-hydroxymethyl-2-methylpyrimidine <=> 4-Amino-2-methyl-5-(phosphooxymethyl)pyrimidine. ATP + 4-Amino-5-hydroxymethyl-2-methylpyrimidine <=> ADP + 4-Amino-2-methyl-5-(phosphooxymethyl)pyrimidine (R03471, EC 2.7.1.49). Catalysed by hydroxymethylpyrimidine/phosphomethylpyrimidine kinase: LU682_026100.
3. 4-Amino-2-methyl-5-(phosphooxymethyl)pyrimidine <=> 4-Amino-5-hydroxymethyl-2-methylpyrimidine diphosphate. Reaction R04509 (LU682_026100), as in step 7 of module M00895.
4. 4-Amino-5-hydroxymethyl-2-methylpyrimidine diphosphate + 4-Methyl-5-(2-phosphooxyethyl)thiazole <=> Thiamin monophosphate. 4-Amino-5-hydroxymethyl-2-methylpyrimidine diphosphate + 4-Methyl-5-(2-phosphooxyethyl)thiazole <=> Diphosphate + Thiamin monophosphate (R03223, EC 2.5.1.3). Catalysed by thiamine-phosphate pyrophosphorylase: thiE.

Methionine degradation (module M00035, partly present):
1. L-Methionine <=> S-Adenosyl-L-methionine. Orthophosphate + Diphosphate + S-Adenosyl-L-methionine <=> ATP + L-Methionine + H2O (R00177, EC 2.5.1.6). Catalysed by S-adenosylmethionine synthetase: metK (LU682_027060).
2. S-Adenosyl-L-methionine <=> S-Adenosyl-L-homocysteine. Reaction R04858. No gene is listed for this step.
3. S-Adenosyl-L-homocysteine <=> L-Homocysteine. S-Adenosyl-L-homocysteine + H2O <=> Adenosine + L-Homocysteine (R00192, EC 3.13.2.1). Catalysed by adenosylhomocysteinase: ahcY (LU682_027105).
4. L-Serine + L-Homocysteine <=> L-Cystathionine. Reaction R01290. No gene is listed for this step.

Polyamine biosynthesis, arginine => agmatine => putrescine => spermidine (module M00133, partly present):
1. L-Arginine <=> Agmatine. L-Arginine <=> Agmatine + CO2 (R00566, EC 4.1.1.19). Catalysed by arginine decarboxylase: speA (LU682_003010).
2. Agmatine <=> Putrescine. Agmatine + H2O <=> Putrescine + Urea (R01157, EC 3.5.3.11). Catalysed by agmatinase: speB (LU682_019960).
3. New starting compound: S-Adenosyl-L-methionine <=> S-Adenosylmethioninamine. Reaction R00178. No gene is listed for this step.
4. S-Adenosylmethioninamine + Putrescine <=> Spermidine. Reaction R01920. No gene is listed for this step.

GABA biosynthesis, eukaryotes, putrescine => GABA (module M00135, partly present):
1. Putrescine <=> N-Acetylputrescine. Reaction R01156. No gene is listed for this step.
2. N-Acetylputrescine <=> N4-Acetylaminobutanal. N-Acetylputrescine + H2O + Oxygen <=> N4-Acetylaminobutanal + Ammonia + Hydrogen peroxide (R04025, EC 1.4.3.4). Catalysed by monoamine oxidase: LU682_027140.
3. N4-Acetylaminobutanal <=> 4-Acetamidobutanoate. N4-Acetylaminobutanal + NAD+ + H2O <=> 4-Acetamidobutanoate + NADH + H+ (R05050, EC 1.2.1.3). Catalysed by aldehyde dehydrogenase (NAD+): LU682_013865.
4. 4-Acetamidobutanoate <=> 4-Aminobutanoate. Reaction R01987. No gene is listed for this step.

Acylglycerol degradation (module M00098, partly present):
1. Triacylglycerol <=> 1,2-Diacyl-sn-glycerol. Triacylglycerol + H2O <=> 1,2-Diacyl-sn-glycerol + Fatty acid (R02250, EC 3.1.1.3). Catalysed by triacylglycerol lipase: LU682_026475.
2. 1,2-Diacyl-sn-glycerol <=> 1-Acylglycerol. 1,2-Diacyl-sn-glycerol + H2O <=> 1-Acylglycerol + Fatty acid (R02687, EC 3.1.1.3). Catalysed by triacylglycerol lipase: LU682_026475.
3. 1-Acylglycerol <=> Glycerol. Reaction R01351. No gene is listed for this step.

Galactose degradation, Leloir pathway, galactose => alpha-D-glucose-1P (module M00632, partly present):
1. D-Galactose <=> alpha-D-Galactose (R10619, EC 5.1.3.3). Catalysed by aldose 1-epimerase: LU682_006135.
2. alpha-D-Galactose <=> alpha-D-Galactose 1-phosphate. Reaction R01092. No gene is listed for this step.
3. alpha-D-Galactose 1-phosphate + UDP-glucose <=> UDP-alpha-D-galactose + D-Glucose 1-phosphate. Reaction R00955. No gene is listed for this step.
4. UDP-alpha-D-galactose <=> UDP-glucose. UDP-glucose <=> UDP-alpha-D-galactose (R00291, EC 5.1.3.2). Catalysed by UDP-glucose 4-epimerase: LU682_002560, galE (LU682_014885).

Glycogen degradation, glycogen => glucose-6P (module M00855, partly present):
1. Starch <=> D-Glucose 1-phosphate. Starch + Orthophosphate <=> Amylose + D-Glucose 1-phosphate (R02111, EC 2.4.1.1). Catalysed by glycogen phosphorylase: LU682_027430; 4-alpha-glucanotransferase: malQ (LU682_009800).
2. D-Glucose 1-phosphate <=> D-Glucose 6-phosphate (R08639, EC 5.4.2.2). Catalysed by phosphoglucomutase: pgm; phosphomannomutase / phosphoglucomutase: LU682_022000, LU682_029035.

GDP-DDmanHep biosynthesis, sedoheptulose-7P => GDP-DDmanHep (module M01028, partly present):
1. Sedoheptulose 7-phosphate <=> D-glycero-alpha-D-manno-Heptose 7-phosphate (R09769, EC 5.3.1.28). Catalysed by D-sedoheptulose 7-phosphate isomerase: LU682_024770.
2. D-glycero-alpha-D-manno-Heptose 7-phosphate <=> D-glycero-alpha-D-manno-Heptose 1,7-bisphosphate. Reaction R09770. No gene is listed for this step.
3. D-glycero-alpha-D-manno-Heptose 1,7-bisphosphate <=> D-glycero-alpha-D-manno-Heptose 1-phosphate. D-glycero-alpha-D-manno-Heptose 1,7-bisphosphate + H2O <=> D-glycero-alpha-D-manno-Heptose 1-phosphate + Orthophosphate (R09771, EC 3.1.3.83). Catalysed by D-glycero-D-manno-heptose 1,7-bisphosphate phosphatase: gmhB.
4. D-glycero-alpha-D-manno-Heptose 1-phosphate <=> GDP-D-glycero-alpha-D-manno-heptose. Reaction R09772. No gene is listed for this step.

Dimethylsulfoniopropionate (DMSP) degradation, demethylation pathway, DMSP => methanethiol (module M00990, partly present):
1. S,S-Dimethyl-beta-propiothetin <=> 3-(Methylthio)propanoate. Reaction R10333. No gene is listed for this step.
2. 3-(Methylthio)propanoate <=> 3-(Methylthio)propanoyl-CoA. ATP + 3-(Methylthio)propanoate + CoA <=> AMP + Diphosphate + 3-(Methylthio)propanoyl-CoA (R10820, EC 6.2.1.44). Catalysed by 3-(methylthio)propionyl---CoA ligase: LU682_012240, LU682_016655.
3. 3-(Methylthio)propanoyl-CoA <=> 3-(Methylthio)acryloyl-CoA. 3-(Methylthio)propanoyl-CoA + Acceptor <=> 3-(Methylthio)acryloyl-CoA + Reduced acceptor (R11130, EC 1.3.99.41). Catalysed by 3-(methylsulfanyl)propanoyl-CoA dehydrogenase: LU682_001780, LU682_001790, LU682_012235, LU682_020760.
4. 3-(Methylthio)acryloyl-CoA <=> Methanethiol + Acetaldehyde. Reaction R10936. No gene is listed for this step.

Zeaxanthin biosynthesis, lycopene => beta-carotene => zeaxanthin (module M01045, partly present):
1. Lycopene <=> gamma-Carotene. Reaction R05341. No gene is listed for this step.
2. gamma-Carotene <=> beta-Carotene. Reaction R03824. No gene is listed for this step.
3. beta-Carotene => beta-Cryptoxanthin. beta-Carotene + 2 Reduced ferredoxin + H+ + Oxygen <=> beta-Cryptoxanthin + 2 Oxidized ferredoxin + H2O (R07558, EC 1.14.15.24). Catalysed by beta-carotene 3-hydroxylase: LU682_014280.
4. beta-Cryptoxanthin => Zeaxanthin. beta-Cryptoxanthin + 2 Reduced ferredoxin + H+ + Oxygen <=> Zeaxanthin + 2 Oxidized ferredoxin + H2O (R07559, EC 1.14.15.24). Catalysed by beta-carotene 3-hydroxylase: LU682_014280.

Further reactions:
- 3-Oxopropanoate <=> 3-Hydroxypropanoate. 3-Hydroxypropanoate + NADP+ <=> 3-Oxopropanoate + NADPH + H+ (R09289, EC 1.1.1.-). Catalysed by 3-hydroxy acid dehydrogenase / malonic semialdehyde reductase: LU682_002485, LU682_026515.
- 3-Hydroxypropionyl-CoA <=> Propenoyl-CoA. 3-Hydroxypropionyl-CoA <=> Propenoyl-CoA + H2O (R03045, EC 4.2.1.17). Catalysed by enoyl-CoA hydratase: paaF, LU682_019855; 3-hydroxyacyl-CoA dehydrogenase / enoyl-CoA hydratase / 3-hydroxybutyryl-CoA epimerase / enoyl-CoA isomerase: fadB.
- 2-Hydroxymuconate <=> gamma-Oxalocrotonate (R03966, EC 5.3.2.6). Catalysed by 4-oxalocrotonate tautomerase: LU682_018130.
- 4-Hydroxy-2-oxopentanoate <=> Pyruvate + Acetaldehyde. Acetaldehyde + Pyruvate <=> 4-Hydroxy-2-oxopentanoate (R00750, EC 4.1.3.39). Catalysed by 4-hydroxy 2-oxovalerate aldolase: LU682_021920.
- 2-Hydroxy-5-methyl-cis,cis-muconate <=> 2-Oxo-5-methyl-cis-muconate (R05389, EC 5.3.2.6). Catalysed by 4-oxalocrotonate tautomerase: LU682_018130.
- 3-Oxo-OPC8-CoA <=> OPC6-CoA. OPC6-CoA + Acetyl-CoA <=> CoA + 3-Oxo-OPC8-CoA (R07891, EC 2.3.1.16). Catalysed by acetyl-CoA acyltransferase: LU682_020745, fadA.
- 3-Oxo-OPC6-CoA <=> OPC4-CoA. OPC4-CoA + Acetyl-CoA <=> CoA + 3-Oxo-OPC6-CoA (R07895, EC 2.3.1.16). Catalysed by acetyl-CoA acyltransferase: LU682_020745, fadA.
- 3-Oxo-OPC4-CoA <=> (+)-7-Isojasmonic acid CoA. (+)-7-Isojasmonic acid CoA + Acetyl-CoA <=> CoA + 3-Oxo-OPC4-CoA (R07899, EC 2.3.1.16). Catalysed by acetyl-CoA acyltransferase: LU682_020745, fadA.
- 2-Oxoglutarate <=> L-Glutamate. L-Glutamate + NADP+ + H2O <=> 2-Oxoglutarate + Ammonia + NADPH + H+ (R00248, EC 1.4.1.13, 1.4.1.4). Catalysed by glutamate dehydrogenase (NADP+): gdhA (LU682_003650); glutamate synthase (NADPH) large chain: gltB (LU682_027605); glutamate synthase (NADPH) small chain: LU682_027600.
- D-Erythrose 4-phosphate + Glycerone phosphate <=> Sedoheptulose 1,7-bisphosphate. Sedoheptulose 1,7-bisphosphate <=> Glycerone phosphate + D-Erythrose 4-phosphate (R01829, EC 4.1.2.13). Catalysed by fructose-bisphosphate aldolase, class II: fba.
- 5'-Methylthioadenosine <=> 5-Methylthio-D-ribose. 5'-Methylthioadenosine + H2O <=> Adenine + 5-Methylthio-D-ribose (R01401, EC 3.2.2.9). Catalysed by adenosylhomocysteine nucleosidase: LU682_014230.
- 5'-Methylthioadenosine <=> S-Methyl-5-thio-D-ribose 1-phosphate. 5'-Methylthioadenosine + Orthophosphate <=> Adenine + S-Methyl-5-thio-D-ribose 1-phosphate (R01402, EC 2.4.2.28). Catalysed by purine-nucleoside/S-methyl-5'-thioadenosine phosphorylase / adenosine deaminase: pgeF.
- S-Methyl-5-thio-D-ribose 1-phosphate <=> S-Methyl-5-thio-D-ribulose 1-phosphate (R04420, EC 5.3.1.23). Catalysed by methylthioribose-1-phosphate isomerase: mtnA (LU682_022055).
- 1,2-Dihydroxy-5-(methylthio)pent-1-en-3-one <=> 4-Methylthio-2-oxobutanoic acid. 1,2-Dihydroxy-5-(methylthio)pent-1-en-3-one + Oxygen <=> 4-Methylthio-2-oxobutanoic acid + Formate (R07364, EC 1.13.11.54). Catalysed by 1,2-dihydroxy-3-keto-5-methylthiopentene dioxygenase: LU682_021710.
- 4-Methylthio-2-oxobutanoic acid <=> L-Methionine. 4-Methylthio-2-oxobutanoic acid + L-Glutamate <=> L-Methionine + 2-Oxoglutarate (R07396, EC 2.6.1.57). Catalysed by aromatic-amino-acid transaminase: LU682_012050, LU682_021195.
- trans-Anhydromevalonate 5-phosphate <=> Isopentenyl phosphate. trans-Anhydromevalonate 5-phosphate <=> Isopentenyl phosphate + CO2 (R12895, EC 4.1.1.126). Catalysed by flavin prenyltransferase: ubiX.
- Phosphoenolpyruvate <=> Pyruvate. ATP + Pyruvate <=> ADP + Phosphoenolpyruvate (R00200, EC 2.7.1.40). Catalysed by pyruvate kinase: pyk (LU682_008510), pyk (LU682_024575).
- 2-Phosphoglycolate <=> Glycolate. 2-Phosphoglycolate + H2O <=> Glycolate + Orthophosphate (R01334, EC 3.1.3.18). Catalysed by phosphoglycolate phosphatase: LU682_000255, LU682_002095, LU682_021295.
- Glycolate + Oxygen <=> Glyoxylate + Hydrogen peroxide (R00475, EC 1.1.3.15). Catalysed by glycolate dehydrogenase FAD-linked subunit: glcD (LU682_011465); glycolate dehydrogenase FAD-binding subunit: glcE (LU682_011460); glycolate dehydrogenase iron-sulfur subunit: glcF (LU682_011455).
- Hydroxypyruvate <=> D-Glycerate. D-Glycerate + NADP+ <=> Hydroxypyruvate + NADPH + H+ (R01392, EC 1.1.1.79, 1.1.1.81). Catalysed by glyoxylate/hydroxypyruvate/2-ketogluconate reductase: LU682_025080.
- Uridine <=> alpha-D-Ribose 1-phosphate. Uridine + Orthophosphate <=> Uracil + alpha-D-Ribose 1-phosphate (R01876, EC 2.4.2.2). Catalysed by purine/pyrimidine-nucleoside phosphorylase: LU682_008845.
- D-Ribulose 1-phosphate <=> Glycerone phosphate. D-Ribulose 1-phosphate <=> Glycerone phosphate + Glycolaldehyde (R12696, EC 4.1.2.17). Catalysed by L-fuculose-phosphate aldolase: LU682_020820.
- Demethylmenaquinol <=> Menaquinol. Demethylmenaquinol + S-Adenosyl-L-methionine <=> Menaquinol + S-Adenosyl-L-homocysteine (R09736, EC 2.1.1.163). Catalysed by demethylmenaquinone methyltransferase / 2-methoxy-6-polyprenyl-1,4-benzoquinol methylase: ubiE.
- UDP-glucose <=> UDP-glucuronate. UDP-glucose + H2O + 2 NAD+ <=> UDP-glucuronate + 2 NADH + 2 H+ (R00286, EC 1.1.1.22). Catalysed by UDPglucose 6-dehydrogenase: LU682_016015.
- Coproporphyrin III <=> Fe-coproporphyrin III. Fe-coproporphyrin III + 2 H+ <=> Coproporphyrin III + Fe2+ (R11329, EC 4.99.1.9). Catalysed by protoporphyrin/coproporphyrin ferrochelatase: hemH.
- Pyruvate <=> L-Alanine. L-Alanine + 2-Oxoglutarate <=> Pyruvate + L-Glutamate (R00258, EC 2.6.1.2). Catalysed by alanine-synthesizing transaminase: LU682_021505.
- N-Acetyl-L-citrulline <=> L-Citrulline. N-Acetyl-L-citrulline + H2O <=> Acetate + L-Citrulline (R09107, EC 3.5.1.16). Catalysed by acetylornithine deacetylase: argE.
- Anthraniloyl-CoA <=> 2-Methylquinolin-4-ol. Anthraniloyl-CoA + 2 Malonyl-CoA <=> 2-Methylquinolin-4-ol + 3 CO2 + 3 CoA (R12049, EC 2.3.1.-). Catalysed by acyl carrier protein: acpP (LU682_021255).
- Indoleglycerol phosphate <=> Indole. Indoleglycerol phosphate <=> Indole + D-Glyceraldehyde 3-phosphate (R02340, EC 4.2.1.20). Catalysed by tryptophan synthase alpha chain: trpA; tryptophan synthase beta chain: trpB.
- 2,3,4,5-Tetrahydrodipicolinate <=> LL-2,6-Diaminoheptanedioate. LL-2,6-Diaminoheptanedioate + 2-Oxoglutarate <=> 2,3,4,5-Tetrahydrodipicolinate + L-Glutamate + H2O (R07613, EC 2.6.1.83). Catalysed by LL-diaminopimelate aminotransferase: LU682_011255.
- Acetyl phosphate <=> Acetyl-CoA. Acetyl-CoA + Orthophosphate <=> CoA + Acetyl phosphate (R00230, EC 2.3.1.8). Catalysed by phosphate acetyltransferase: pta (LU682_004190).
- Acetate <=> Acetyl-CoA. ATP + Acetate + CoA <=> AMP + Diphosphate + Acetyl-CoA (R00235, EC 6.2.1.1). Catalysed by acetyl-CoA synthetase: acs (LU682_007840), LU682_019875, acs (LU682_025635).
- 5,10-Methylenetetrahydrofolate <=> 5-Methyltetrahydrofolate. 5-Methyltetrahydrofolate + NAD+ <=> 5,10-Methylenetetrahydrofolate + NADH + H+ (R07168, EC 1.5.1.54). Catalysed by methylenetetrahydrofolate reductase (NADH): LU682_025280, metF (LU682_027110).
- L-4-Hydroxyphenylglycine + L-Arginine + L-Serine <=> Nocardicin G. 5 ATP + 3 L-4-Hydroxyphenylglycine + L-Arginine + L-Serine + H2O <=> 5 AMP + 5 Diphosphate + Nocardicin G + L-4-Hydroxyphenylglycyl-L-arginine (R10880). Catalysed by MbtH protein: LU682_011130.
- D-Glyceraldehyde 3-phosphate <=> 3-Phospho-D-glycerate. D-Glyceraldehyde 3-phosphate + NADP+ + H2O <=> 3-Phospho-D-glycerate + NADPH + H+ (R01058, EC 1.2.1.9). Catalysed by glyceraldehyde-3-phosphate dehydrogenase (NADP+): LU682_012805.
- 5-Aminopentanal <=> 5-Aminopentanoate. 5-Aminopentanal + NAD+ + H2O <=> 5-Aminopentanoate + NADH + H+ (R12215, EC 1.2.1.19). Catalysed by aminobutyraldehyde dehydrogenase: LU682_016625, LU682_023475.
- Thiamin monophosphate <=> Thiamine. Thiamin monophosphate + H2O <=> Thiamine + Orthophosphate (R02135, EC 3.1.3.100). Catalysed by ribosome biogenesis GTPase / thiamine phosphate phosphatase: rsgA (LU682_026730).
- L-Tryptophan <=> Tryptamine. L-Tryptophan <=> Tryptamine + CO2 (R00685, EC 4.1.1.105, 4.1.1.28). Catalysed by aromatic-L-amino-acid/L-tryptophan decarboxylase: LU682_017865.
- 2-trans,6-trans-Farnesal <=> Farnesoic acid. 2-trans,6-trans-Farnesal + NAD+ + H2O <=> Farnesoic acid + NADH + H+ (R08146, EC 1.2.1.3). Catalysed by aldehyde dehydrogenase (NAD+): LU682_013865.
- L-Threonine <=> 2-Oxobutanoate. L-Threonine <=> 2-Oxobutanoate + Ammonia (R00996, EC 4.3.1.19). Catalysed by threonine dehydratase: ilvA, LU682_014570; L-serine/L-threonine ammonia-lyase: LU682_015995.
- S-Adenosyl-L-homocysteine <=> S-Ribosyl-L-homocysteine. S-Adenosyl-L-homocysteine + H2O <=> S-Ribosyl-L-homocysteine + Adenine (R00194, EC 3.2.2.9). Catalysed by adenosylhomocysteine nucleosidase: LU682_014230.
- L-Cystathionine <=> L-Cysteine. L-Cystathionine + H2O <=> L-Cysteine + Ammonia + 2-Oxobutanoate (R01001, EC 4.4.1.1). Catalysed by cystathionine gamma-lyase: LU682_007035.
- 7,8-Dihydroneopterin 3'-triphosphate <=> 6-Pyruvoyltetrahydropterin. 7,8-Dihydroneopterin 3'-triphosphate <=> 6-Pyruvoyltetrahydropterin + Triphosphate (R04286, EC 4.2.3.12). Catalysed by 6-pyruvoyltetrahydropterin/6-carboxytetrahydropterin synthase: queD.
- L-Tyrosine <=> Tyramine. L-Tyrosine <=> Tyramine + CO2 (R00736, EC 4.1.1.28). Catalysed by aromatic-L-amino-acid/L-tryptophan decarboxylase: LU682_017865.
- Ammonia <=> L-Glutamine. ATP + L-Glutamate + Ammonia <=> ADP + Orthophosphate + L-Glutamine (R00253, EC 6.3.1.2). Catalysed by glutamine synthetase: LU682_007275, LU682_008010, glnT (LU682_013590), LU682_014790, LU682_020050, glnA (LU682_027455), LU682_028155, LU682_028165, LU682_029085.
- (2R)-3-Sulfolactate <=> 3-Sulfopyruvate. (2R)-3-Sulfolactate + NAD+ <=> 3-Sulfopyruvate + NADH + H+ (R07136, EC 1.1.1.37). Catalysed by malate dehydrogenase: LU682_003540.
- L-Aspartate 4-semialdehyde <=> L-2,4-Diaminobutanoate. L-Glutamate + L-Aspartate 4-semialdehyde <=> 2-Oxoglutarate + L-2,4-Diaminobutanoate (R06977, EC 2.6.1.76). Catalysed by diaminobutyrate-2-oxoglutarate transaminase: LU682_008990, LU682_016630.
- Propanoyl-CoA <=> Propenoyl-CoA. Electron-transferring flavoprotein + Propanoyl-CoA <=> Reduced electron-transferring flavoprotein + Propenoyl-CoA (R04432, EC 1.3.8.1). Catalysed by butyryl-CoA dehydrogenase: LU682_019860.
- 3-Oxopropanoate <=> Acetyl-CoA. 3-Oxopropanoate + CoA + NAD+ <=> Acetyl-CoA + CO2 + NADH + H+ (R00705, EC 1.2.1.18, 1.2.1.27). Catalysed by malonate-semialdehyde dehydrogenase (acetylating) / methylmalonate-semialdehyde dehydrogenase: LU682_003165, LU682_025430.
- 3-Oxopropanoate <=> Acetyl-CoA. 3-Oxopropanoate + CoA + NADP+ <=> Acetyl-CoA + CO2 + NADPH + H+ (R00706, EC 1.2.1.18). Catalysed by malonate-semialdehyde dehydrogenase (acetylating) / methylmalonate-semialdehyde dehydrogenase: LU682_003165, LU682_025430.
- O-Phospho-L-homoserine <=> L-Threonine. O-Phospho-L-homoserine + H2O <=> L-Threonine + Orthophosphate (R01466, EC 4.2.3.1). Catalysed by threonine synthase: LU682_003585, thrC (LU682_023525).
- Acetoacetate <=> (R)-3-Hydroxybutanoate. (R)-3-Hydroxybutanoate + NAD+ <=> Acetoacetate + NADH + H+ (R01361, EC 1.1.1.30). Catalysed by 3-hydroxybutyrate dehydrogenase: hbdH (LU682_015290).
- 1-Dephospho-KDO2-lipid A <=> 1-PEtN-KDO2-lipid A. Phosphatidylethanolamine + 1-Dephospho-KDO2-lipid A <=> Diacylglycerol + 1-PEtN-KDO2-lipid A (R12202, EC 2.7.8.43). Catalysed by lipid A ethanolaminephosphotransferase: LU682_007045, LU682_028870.
